Path2Models BMID000000141213: Xylene degradation
Organism: Mycoplasma pneumoniae 309
1 reaction.
The model assigns no subsystems; reactions are grouped by the KEGG pathway of their KEGG reaction, so a group may be only a fragment of its pathway. Arrows are two-way because the pipeline did not curate directions.

reaction | equation | compartment | EC | gene rule | PMID
acetaldehyde:NAD+ oxidoreductase (CoA-acetylating) | H(+) + NADH(2-) + acetyl-CoA(4-) <=> CoA + acetaldehyde + NAD(+) | intracellular | 1.2.1.10 | - | -